Glycine, serine and threonine metabolism in Helicobacter cinaedi
Subsystem of 213.62 (emmamglass/PATHGENN), a genome-scale metabolic model of Helicobacter cinaedi. It holds 18 reactions and 21 genes.
The model file names no subsystems; reactions are grouped by the subsystem or pathway that their identifiers have in BiGG, VMH, KEGG or MetaCyc, so a group may be only a fragment of its pathway.
Identifiers like paru:CYR75_05580 are KEGG genes, often of other species, which seem to stand in for this genome's matching genes.

1. Glycine Transaminase (rxn35212_c), EC 2.6.1.4, 2.6.1.44
   Glyoxalate + L-Glutamate ⇌ 2-Oxoglutarate + Glycine  (cytosol)
   Genes: paru:CYR75_05580

2. 5,10-Methylenetetrahydrofolate:glycine hydroxymethyltransferase (rxn38130_c), EC 2.1.2.1
   L-Serine + Tetrahydrofolate ⇌ Glycine + 5-10-Methylenetetrahydrofolate + H2O  (cytosol)
   Genes: hcp:HCN_0859

3. Serine--Glyoxylate Aminotransferase (rxn33134_c), EC 2.6.1.45
   Glyoxalate + L-Serine ⇌ Hydroxypyruvate + Glycine  (cytosol)
   Genes: paru:CYR75_05580

4. Serine--Pyruvate Aminotransferase (rxn33642_c), EC 2.6.1.51
   Pyruvate + L-Serine ⇌ L-Alanine + Hydroxypyruvate  (cytosol)
   Genes: paru:CYR75_05580

5. D-Glycerate Dehydrogenase (rxn27943_c), EC 1.1.1.26, 1.1.1.29, 1.1.1.81
   Glycerate + NAD ⇌ NADH + H+ + Hydroxypyruvate  (cytosol)
   Genes: hcp:HCN_1567

6. Phosphoglycerate Dehydrogenase (rxn31801_c), EC 1.1.1.95
   NAD + 3-Phosphoglycerate ⇌ 3-Phosphonooxypyruvate + NADH + H+  (cytosol)
   Genes: hcb:HCBAA847_0690 or lmay:DPV73_16030

7. ATP:L-homoserine O-phosphotransferase (rxn38153_c), EC 2.7.1.39
   L-Homoserine + ATP → ADP + H+ + O-Phospho-L-homoserine  (cytosol)
   Genes: hcp:HCN_0082

8. O-Phospho-L-homoserine phospho-lyase (adding water) (rxn31088_c), EC 4.2.3.1, 4.2.99.2
   O-Phospho-L-homoserine + H2O → L-Threonine + Phosphate  (cytosol)
   Genes: hcp:HCN_0398 or chyo:CHH_0674

9. L-serine dehydratase (rxn30143_c), EC 4.3.1.19
   L-Threonine → NH3 + 2-Oxobutyrate  (cytosol)
   Genes: hcp:HCN_1775 or cha:CHAB381_1373

10. L-O-Phosphoserine phosphohydrolase (rxn30983_c), EC 3.1.3.3
   phosphoserine + H2O → Phosphate + L-Serine  (cytosol)
   Genes: hcb:HCBAA847_2089

11. Cdp-Diacylglycerol:L-Serine 3-Phosphatidyltransferase (rxn06044_c), EC 2.7.8.8
   CDP-diacylglycerol + L-Serine ⇌ CMP + H+ + ps_BS  (cytosol)
   Genes: hcp:HCN_0342

12. L-Serine Ammonia-Lyase (rxn32961_c), EC 4.2.1.13, 4.3.1.17, 4.3.1.19
   L-Serine → NH3 + Pyruvate  (cytosol)
   Genes: hcp:HCN_1276 or hcp:HCN_1775 or cha:CHAB381_1373

13. Tryptophan Synthase (rxn33994_c), EC 4.2.1.20
   L-Serine + Indoleglycerol phosphate ⇌ H2O + L-Tryptophan + Glyceraldehyde3-phosphate  (cytosol)
   Genes: hcp:HCN_1046 or hcp:HCN_1045

14. Aspartate Kinase (rxn27724_c), EC 2.7.2.4
   ATP + L-Aspartate ⇌ 4-Phospho-L-aspartate + ADP  (cytosol)
   Genes: hcp:HCN_0278

15. Aspartate-Semialdehyde Dehydrogenase (rxn33374_c), EC 1.2.1.11
   NADPH + H+ + 4-Phospho-L-aspartate ⇌ L-Aspartate4-semialdehyde + NADP + Phosphate  (cytosol)
   Genes: hcp:HCN_0909 or kci:CKCE_0405

16. Homoserine Dehydrogenase (rxn27933_c), EC 1.1.1.3
   NAD + L-Homoserine ⇌ NADH + H+ + L-Aspartate4-semialdehyde  (cytosol)
   Genes: hcp:HCN_1004

17. Homoserine Dehydrogenase (rxn27932_c), EC 1.1.1.3
   NADP + L-Homoserine ⇌ NADPH + H+ + L-Aspartate4-semialdehyde  (cytosol)
   Genes: hcp:HCN_1004

18. Creatine amidinohydrolase (rxn01142_c), EC 3.5.3.3
   Creatine + H2O → Urea + Sarcosine  (cytosol)
   Genes: mamo:A6B35_32655 or glu:F0M17_13405